One subsystem of KBase model GCF_000006785.2, a genome-scale metabolic model of Streptococcus pyogenes M1 GAS: 5 reactions and 2 genes.
The model file names no subsystems; reactions are grouped by the subsystem or pathway that their identifiers have in BiGG, VMH, KEGG or MetaCyc, so a group may be only a fragment of its pathway.

1. D-erythrose 4-phosphate:NAD+ oxidoreductase, EC 1.2.1.72
   H2O + NAD + D-Erythrose4-phosphate → NADH + 2 H+ + 4-Phosphoerythronate  (cytosol)
   Genes: SPy_0274

2. ATP:pyridoxal 5'-phosphotransferase, EC 2.7.1.35
   ATP + Pyridoxal ⇌ ADP + Pyridoxal phosphate + H+  (cytosol)
   Genes: SPy_1209

3. ATP:pyridoxine 5'-phosphotransferase, EC 2.7.1.-, 2.7.1.35
   ATP + Pyridoxol ⇌ ADP + H+ + Pyridoxine phosphate  (cytosol)
   Genes: SPy_1209

4. ATP:pyridoxal 5'-phosphotransferase, EC 2.7.1.35
   ATP + PM ⇌ ADP + H+ + Pyridoxamine phosphate  (cytosol)
   Genes: SPy_1209

5. Pyridoxal 5-phosphate synthase
   L-Glutamine + Glyceraldehyde3-phosphate + D-Ribulose5-phosphate → 3 H2O + Phosphate + Pyridoxal phosphate + L-Glutamate + H+  (cytosol)

Genes: SPy_0274, SPy_1209

Subsystem: Vitamin B6 metabolism